cys_ana (SBRG/MetPath): Murein Biosynthesis
Organism: Escherichia coli str. K-12 substr. MG1655
15 reactions and 10 genes.

1. Murein polymerizing transglycosylase
   2 Undecaprenyl-diphospho-N-acetylmuramoyl-(N-acetylglucosamine)-L-ala-D-glu-meso-2,6-diaminopimeloyl-D-ala-D-ala [cytosol] => 2 H+ [cytosol] + 2 Undecaprenyl diphosphate [cytosol] + Two linked disacharide pentapeptide murein units (uncrosslinked, middle of chain) [periplasm]
   Genes: (mrcA [b3396] and murJ [b1069]) or (mrcB [b0149] and murJ [b1069]) or (murJ [b1069] and pbpC [b2519])

2. Murein crosslinking transpeptidase 1A:(A2pm->D-ala) (periplasm)
   Two linked disacharide pentapeptide murein units (uncrosslinked, middle of chain) => D-Alanine + Two disacharide linked murein units, pentapeptide crosslinked tetrapeptide (A2pm->D-ala) (middle of chain)  (periplasm)
   Genes: ftsI [b0084] or mrdA [b0635] or mrcB [b0149] or mrcA [b3396]

3. Murein D,D-carboxypeptidase (murein5px4p) (periplasm), EC 3.4.16.4
   H2O + Two disacharide linked murein units, pentapeptide crosslinked tetrapeptide (A2pm->D-ala) (middle of chain) => D-Alanine + Two disacharide linked murein units, tetrapeptide corsslinked tetrapeptide (A2pm->D-ala) (middle of chain)  (periplasm)
   Genes: dacA [b0632] or dacB [b3182] or dacC [b0839] or dacD [b2010]

4. Murein L,D-carboxypeptidase (murein5px4p) (periplasm), EC 3.4.17.13
   H2O + Two disacharide linked murein units, pentapeptide crosslinked tetrapeptide (A2pm->D-ala) (middle of chain) => D-Alanyl-D-alanine + Two disacharide linked murein units, tripeptide crosslinked tetrapeptide (A2pm->D-ala) (middle of chain)  (periplasm)

5. Murein crosslinking transpeptidase 1B:(A2pm->A2pm) (periplasm)
   Two linked disacharide pentapeptide murein units (uncrosslinked, middle of chain) => D-Alanyl-D-alanine + Two disacharide linked murein units, pentapeptide corsslinked tripeptide (A2pm->A2pm) (middle of chain)  (periplasm)
   Genes: mrcB [b0149] or mrcA [b3396]

6. Murein L,D-carboxypeptidase (murein5px3p) (periplasm), EC 3.4.17.13
   H2O + Two disacharide linked murein units, pentapeptide corsslinked tripeptide (A2pm->A2pm) (middle of chain) => D-Alanyl-D-alanine + Two disacharide linked murein units, tripeptide crosslinked tripeptide (A2pm->A2pm) (middle of chain)  (periplasm)

7. Murein D,D-carboxypeptidase (murein5p5p) (periplasm), EC 3.4.16.4
   H2O + Two linked disacharide pentapeptide murein units (uncrosslinked, middle of chain) => D-Alanine + Two linked disacharide pentapeptide and tetrapeptide murein units (uncrosslinked, middle of chain)  (periplasm)
   Genes: dacA [b0632] or dacB [b3182] or dacC [b0839] or dacD [b2010]

8. Murein D,D-carboxypeptidase (murein5p4p) (periplasm), EC 3.4.16.4
   H2O + Two linked disacharide pentapeptide and tetrapeptide murein units (uncrosslinked, middle of chain) => D-Alanine + Two linked disacharide tetrapeptide murein units (uncrosslinked, middle of chain)  (periplasm)
   Genes: dacA [b0632] or dacB [b3182] or dacC [b0839] or dacD [b2010]

9. Murein L,D-carboxypeptidase (murein4p4p) (periplasm), EC 3.4.17.13
   H2O + Two linked disacharide tetrapeptide murein units (uncrosslinked, middle of chain) => D-Alanine + Two linked disacharide tetrapeptide and tripeptide murein units (uncrosslinked, middle of chain)  (periplasm)

10. Murein L,D-carboxypeptidase (murein4p3p) (periplasm), EC 3.4.17.13
   H2O + Two linked disacharide tetrapeptide and tripeptide murein units (uncrosslinked, middle of chain) => D-Alanine + Two linked disacharide tripeptide murein units (uncrosslinked, middle of chain)  (periplasm)

11. Murein L,D-carboxypeptidase (murein5p5p) (periplasm), EC 3.4.17.13
   H2O + Two linked disacharide pentapeptide murein units (uncrosslinked, middle of chain) => D-Alanyl-D-alanine + Two linked disacharide pentapeptide and tripeptide murein units (uncrosslinked, middle of chain)  (periplasm)

12. Murein D,D-carboxypeptidase (murein5p3p) (periplasm), EC 3.4.16.4
   H2O + Two linked disacharide pentapeptide and tripeptide murein units (uncrosslinked, middle of chain) => D-Alanine + Two linked disacharide tetrapeptide and tripeptide murein units (uncrosslinked, middle of chain)  (periplasm)
   Genes: dacA [b0632] or dacB [b3182] or dacC [b0839] or dacD [b2010]

13. Murein polymerizing transglycosylase 2 (three linked units)
   Undecaprenyl-diphospho-N-acetylmuramoyl-(N-acetylglucosamine)-L-ala-D-glu-meso-2,6-diaminopimeloyl-D-ala-D-ala [cytosol] + Two linked disacharide pentapeptide murein units (uncrosslinked, middle of chain) [periplasm] => H+ [cytosol] + Undecaprenyl diphosphate [cytosol] + Three linked disacharide pentapeptide murein units (uncrosslinked, middle of chain) [periplasm]
   Genes: (mrcA [b3396] and murJ [b1069]) or (mrcB [b0149] and murJ [b1069]) or (murJ [b1069] and pbpC [b2519])

14. Murein crosslinking transpeptidase 1A:(A2pm->D-ala) (periplasm)
   Three linked disacharide pentapeptide murein units (uncrosslinked, middle of chain) => 2 D-Alanine + Three disacharide linked murein units (pentapeptide crosslinked tetrapeptide (A2pm->D-ala) tetrapeptide corsslinked tetrapeptide (A2pm->D-ala)) (middle of chain)  (periplasm)
   Genes: ftsI [b0084] or mrdA [b0635] or mrcA [b3396] or mrcB [b0149]

15. Murein D,D-carboxypeptidase (murein5px4px4p) (periplasm), EC 3.4.16.4
   H2O + Three disacharide linked murein units (pentapeptide crosslinked tetrapeptide (A2pm->D-ala) tetrapeptide corsslinked tetrapeptide (A2pm->D-ala)) (middle of chain) => D-Alanine + Three disacharide linked murein units (tetrapeptide crosslinked tetrapeptide (A2pm->D-ala) & tetrapeptide corsslinked tetrapeptide (A2pm->D-ala)) (middle of chain)  (periplasm)
   Genes: dacA [b0632] or dacB [b3182] or dacC [b0839] or dacD [b2010]